One subsystem of Thalassiosira pseudonana CCMP 1335, acclimated to 200 umol photons m-2 s-1 (jzavorskas/GCB_Diatom), a genome-scale metabolic model of Thalassiosira pseudonana: 14 reactions and 57 genes.

1. Inorganic diphosphatase, EC 3.6.1.1
   H2O + Diphosphate → 2 Phosphate + H+  (mitochondria)
   Genes: G_Thaps3a_7917 [Thaps3a_7917]
   Note: KEGG: R00004
BIOCYC: INORGPYROPHOSPHAT-RXN
MNXR: MNXR4373

2. Succinate-Q oxidoreductase Complex II, EC 1.3.5.1
   Ubiquinol-9 + Fumarate ⇌ Ubiquinone-9 + Succinate  (mitochondria)
   Genes: G_Thaps3a_42475 [Thaps3a_42475] and G_THAPSDRAFT_32945 [THAPSDRAFT_32945] and G_Thaps3a_23002 [Thaps3a_23002] and G_Thaps3a_9849 [Thaps3a_9849]
   Note: NOTES: Schober, et al. (2019) verified Thaps3a_42475 localization to mitochondria.
KEGG: R02164
REFERENCES: 10.1093/pcp/pcz097
MNXR: MNXR84917

3. Electron transfer flavoprotein-ubiquinone oxidoreductase, EC 1.5.5.1
   Ubiquinone-9 + FADH2, reduced → Ubiquinol-9 + FAD, oxidized  (mitochondria)
   Genes: G_Thaps3a_41314 [Thaps3a_41314] and G_Thaps3a_3397 [Thaps3a_3397] and G_Thaps3a_41216 [Thaps3a_41216]
   Note: NOTES: Thaps3a_41314 predicted to be cytoplasmic but moved to electron transfer flavoprotein-ubiquinone oxidoreductase complex in mitochondria;Schober, et al. (2019) verified Thaps3a_41216 and Thaps3a_41314 localization to mitochondria.
KEGG: R04433
REFERENCES: 10.1093/pcp/pcz097
MNXR: MNXR85225

4. Inorganic triphosphatase, EC 3.6.1.1
   H2O + Triphosphate → H+ + Phosphate + Diphosphate  (cytosol)
   Genes: G_Thaps3a_39520 [Thaps3a_39520]
   Note: KEGG: R00004
BIOCYC: INORGPYROPHOSPHAT-RXN
MNXR: MNXR4373

5. Alternative oxidase, EC 1.10.3.11
   2 Ubiquinol-9 + Oxygen → 2 H2O + 2 Ubiquinone-9  (mitochondria)
   Genes: G_Thaps3a_11630 [Thaps3a_11630] or G_Thaps3a_25673 [Thaps3a_25673]
   Note: KEGG: R09504
MNXR: MNXR36636

6. F0f1-atp synthase complex v, EC 3.6.3.6
   Phosphate [mitochondria] + ADP [mitochondria] + 4 H+ [cytosol] ⇌ ATP [mitochondria] + H2O [mitochondria] + 3 H+ [mitochondria]
   Genes: (G_Thaps3a_269322 [Thaps3a_269322] and G_Thaps3a_23352 [Thaps3a_23352] and G_Thaps3u_524 [Thaps3u_524] and G_Thaps3a_5026 [Thaps3a_5026] and G_Thaps3a_19298 [Thaps3a_19298] and atp6 and atp9 and G_Thaps3a_29359 [Thaps3a_29359]) or (G_Thaps3a_269322 [Thaps3a_269322] and G_Thaps3a_23352 [Thaps3a_23352] and G_Thaps3u_524 [Thaps3u_524] and Thaps3a_40600_28178_28176_40601_40599_22545_28177 and G_Thaps3a_19298 [Thaps3a_19298] and atp6 and atp9 and G_Thaps3a_29359 [Thaps3a_29359])
   Note: NOTES: Schober, et al. (2019) verified Thaps3a_5026, Thaps3a_29359, Thaps3a_19298, Thaps3a_23352, and Thaps3a_269322 localization to mitochondria.
KEGG: R00086
BIOCYC: ATPASE-RXN
REFERENCES: 10.1093/pcp/pcz097
MNXR: MNXR892

7. Nadh-ubiquinone oxidoreductase, EC 1.6.5.3, 1.6.99.3
   5 H+ [mitochondria] + NADH [mitochondria] + Ubiquinone-9 [mitochondria] → 4 H+ [cytosol] + NAD+ [mitochondria] + Ubiquinol-9 [mitochondria]
   Genes: (G_Thaps3a_735 [Thaps3a_735] and G_Thaps3a_26002 [Thaps3a_26002] and G_Thaps3a_24132 [Thaps3a_24132] and G_Thaps3a_29850 [Thaps3a_29850] and nad6 and nad2 and nad4 and nad3 and nad7 and nad1 and nad4L and nad11 and nad5 and G_Thaps3a_25086 [Thaps3a_25086] and G_Thaps3a_11170 [Thaps3a_11170] and G_Thaps3a_6704 [Thaps3a_6704] and G_Thaps3a_21599 [Thaps3a_21599] and G_Thaps3a_4127 [Thaps3a_4127] and G_Thaps3a_687 [Thaps3a_687] and G_Thaps3a_24301 [Thaps3a_24301]) or (G_Thaps3a_735 [Thaps3a_735] and G_Thaps3a_26002 [Thaps3a_26002] and G_Thaps3a_24132 [Thaps3a_24132] and G_Thaps3a_29850 [Thaps3a_29850] and nad6 and nad2 and nad4 and nad3 and nad7 and nad1 and nad4L and G_Thaps3a_264905 [Thaps3a_264905] and nad5 and G_Thaps3a_25086 [Thaps3a_25086] and G_Thaps3a_11170 [Thaps3a_11170] and G_Thaps3a_6704 [Thaps3a_6704] and G_Thaps3a_21599 [Thaps3a_21599] and G_Thaps3a_4127 [Thaps3a_4127] and G_Thaps3a_687 [Thaps3a_687] and G_Thaps3a_24301 [Thaps3a_24301])
   Note: NOTES: Schober, et al. (2019) verified Thaps3a_735, Thaps3a_6704, Thaps3a_4127, Thaps3a_29850, Thaps3a_24132, Thaps3a_25086, and Thaps3a_26002 localization to mitochondria.
KEGG: R02163
REFERENCES: 10.1093/pcp/pcz097
MNXR: MNXR35685

8. Inorganic diphosphatase, EC 3.6.1.1
   H2O + Diphosphate → H+ + 2 Phosphate  (plastid)
   Genes: G_Thaps3a_5188 [Thaps3a_5188]
   Note: KEGG: R00004
BIOCYC: INORGPYROPHOSPHAT-RXN
MNXR: MNXR4373

9. Inorganic triphosphatase, EC 3.6.1.1
   H2O + Triphosphate → Phosphate + H+ + Diphosphate  (mitochondria)
   Genes: G_Thaps3a_269348 [Thaps3a_269348]
   Note: KEGG: R00004
BIOCYC: INORGPYROPHOSPHAT-RXN
MNXR: MNXR4373

10. Superoxide formation
   Ubiquinol-9 + 2 Oxygen → 2 H+ + Ubiquinone-9 + 2 Superoxide anion  (mitochondria)

11. Superoxide dismutase, EC 1.15.1.1
   2 H+ + 2 Superoxide anion → Hydrogen peroxide + Oxygen  (mitochondria)
   Genes: G_Thaps3a_40713 [Thaps3a_40713]
   Note: NOTES: Schober, et al. (2019) verified Thaps3a_40713 localization to mitochondria.
KEGG: R00275
BIOCYC: SUPEROX-DISMUT-RXN
REFERENCES: 10.1093/pcp/pcz097
MNXR: MNXR104498

12. Cytochrome c peroxidase, EC 1.11.1.5
   2 H+ + Hydrogen peroxide + 2 Ferrocytochrome c → 2 H2O + 2 Ferricytochrome c  (mitochondria)
   Genes: G_Thaps3a_9445 [Thaps3a_9445] or G_Thaps3a_259346 [Thaps3a_259346] or G_Thaps3a_264003 [Thaps3a_264003] or G_Thaps3a_37054 [Thaps3a_37054]
   Note: NOTES: Predicted to be cytoplasmic but CCP2 should have mitochondrial localization;Schober, et al. (2019) verified Thaps3a_259346 localization to mitochondria.
KEGG: R00017
REFERENCES: 10.1093/pcp/pcz097
MNXR: MNXR70898

13. Ubiquinol-cytochrome c oxidoreductase complex iii, EC 1.10.2.2
   Ubiquinol-9 [mitochondria] + 2 Ferricytochrome c [mitochondria] → 2 H+ [cytosol] + Ubiquinone-9 [mitochondria] + 2 Ferrocytochrome c [mitochondria]
   Genes: (G_Thaps3a_32914 [Thaps3a_32914] and G_Thaps3a_3791 [Thaps3a_3791] and G_cob [cob] and G_Thaps3a_23111 [Thaps3a_23111] and G_Thaps3a_41530 [Thaps3a_41530]) or (G_Thaps3a_32914 [Thaps3a_32914] and G_Thaps3a_3791 [Thaps3a_3791] and G_cob [cob] and G_Thaps3a_23111 [Thaps3a_23111] and G_Thaps3a_25564 [Thaps3a_25564])
   Note: NOTES: Schober, et al. (2019) verified Thaps3a_41530, Thaps3a_3791, Thaps3a_32914, Thaps3a_23111, and Thaps3a_25564 localization to mitochondria.
KEGG: R02161
REFERENCES: 10.1093/pcp/pcz097
MNXR: MNXR84916

14. Cytochrome c oxidase complex iv, EC 1.9.3.1
   8 H+ [mitochondria] + Oxygen [mitochondria] + 4 Ferrocytochrome c [mitochondria] → 2 H2O [mitochondria] + 4 H+ [cytosol] + 4 Ferricytochrome c [mitochondria]
   Genes: (cox2 and cox3 and G_Thaps3a_31113 [Thaps3a_31113] and G_Thaps3a_41530 [Thaps3a_41530]) or (cox2 and cox3 and G_Thaps3a_31113 [Thaps3a_31113] and G_Thaps3a_25564 [Thaps3a_25564])
   Note: NOTES: Schober, et al. (2019) verified Thaps3a_41530, Thaps3a_31113, and Thaps3a_25564 localization to mitochondria.
KEGG: R00081
REFERENCES: 10.1093/pcp/pcz097
MNXR: MNXR68605

Subsystem: Oxidative phosphorylation